Propionibacterium avidum 44067 (epalanques/MSBHH): Histidine metabolism
Organism: Cutibacterium avidum 44067
16 reactions and 17 genes.

1. ATP phosphoribosyltransferase, EC 2.4.2.17
   ATP + 5-Phospho-alpha-D-ribose 1-diphosphate => Diphosphate + 1-(5-Phosphoribosyl)-ATP  (cytosol)
   Genes: 1170318.3.peg.1068 or 1170318.3.peg.824

2. phosphoribosyl-ATP pyrophosphatase, EC 3.6.1.31
   Water + 1-(5-Phosphoribosyl)-ATP => proton + Diphosphate + 1-(5-Phosphoribosyl)-AMP  (cytosol)
   Genes: g.30858.CDS.1856 and g.30858.CDS.982

3. phosphoribosyl-AMP cyclohydrolase, EC 3.5.4.19
   Water + 1-(5-Phosphoribosyl)-AMP => 1-(5-Phosphoribosyl)-5-[(5-phosphoribosylamino)methylideneamino]imidazole-4-carboxamide  (cytosol)
   Genes: g.30858.CDS.982 and g.30858.CDS.1856

4. 1-(5-phosphoribosyl)-5-[(5-phosphoribosylamino)methylideneamino)imidazole-4-carboxamide isomerase, EC 5.3.1.16
   1-(5-Phosphoribosyl)-5-[(5-phosphoribosylamino)methylideneamino]imidazole-4-carboxamide <=> 5-[(5-phospho-1-deoxyribulos-1-ylamino)methylideneamino]-1-(5-phosphoribosyl)imidazole-4-carboxamide  (cytosol)
   Genes: g.30858.CDS.1150

5. Imidazole-glycerol-3-phosphate synthase, EC 2.4.2.-
   L-glutamine + 5-[(5-phospho-1-deoxyribulos-1-ylamino)methylideneamino]-1-(5-phosphoribosyl)imidazole-4-carboxamide => proton + L-glutamate(1-) + 5-Amino-1-(5-Phospho-D-ribosyl)imidazole-4-carboxamide + D-erythro-1-(Imidazol-4-yl)glycerol 3-phosphate  (cytosol)
   Genes: 1170318.3.peg.1069

6. imidazoleglycerol-phosphate dehydratase, EC 4.2.1.19
   D-erythro-1-(Imidazol-4-yl)glycerol 3-phosphate => Water + 3-(Imidazol-4-yl)-2-oxopropyl phosphate  (cytosol)
   Genes: 1170318.3.peg.1070

7. Histidinol-phosphate aminotransferase (EC 2.6.1.9)
   2-Oxoglutarate + L-Histidinol phosphate <=> L-glutamate(1-) + 3-(Imidazol-4-yl)-2-oxopropyl phosphate  (cytosol)
   Genes: 1170318.3.peg.1071

8. histidinol-phosphatase, EC 3.1.3.15
   Water + L-Histidinol phosphate => hydrogenphosphate + L-Histidinol  (cytosol)
   Genes: 1170318.3.peg.945

9. histidinol dehydrogenase, EC 1.1.1.23
   Water + 2 Nicotinamide adenine dinucleotide + L-Histidinol => 3 proton + 2 Nicotinamide adenine dinucleotide - reduced + L-histidine  (cytosol)
   Genes: 1170318.3.peg.1072 or 1170318.3.peg.823

10. histidase, EC 4.3.1.3
   L-histidine => Ammonium + Urocanate  (cytosol)
   Genes: g.30858.CDS.735

11. Urocanase, EC 2.7.4.14
   Water + Urocanate => 4-Imidazolone-5-propanoate  (cytosol)
   Genes: g.30858.CDS.367

12. Imidazolonepropionase, EC 3.5.2, 3.5.2.7
   Water + 4-Imidazolone-5-propanoate => proton + N-Formimidoyl-L-glutamate  (cytosol)
   Genes: g.30858.CDS.614

13. formimidoylglutamase, EC 3.5.3.8
   Water + proton + N-Formimidoyl-L-glutamate => L-glutamate(1-) + Formamide  (cytosol)
   Genes: g.30858.CDS.279

14. L-histidinol:NAD+ oxidoreductase
   Nicotinamide adenine dinucleotide + L-Histidinol <=> proton + Nicotinamide adenine dinucleotide - reduced + L-Histidinal  (cytosol)
   Genes: g.30858.CDS.1068 or g.30858.CDS.1068

15. L-histidinal:NAD+ oxidoreductase
   Water + Nicotinamide adenine dinucleotide + L-Histidinal => 2 proton + Nicotinamide adenine dinucleotide - reduced + L-histidine  (cytosol)
   Genes: g.30858.CDS.1068 or g.30858.CDS.1068

16. N-Formimino-L-glutamate iminohydrolase, EC 3.5.3.8
   Water + N-Formimino-L-glutamate <=> Ammonium + N-Formyl-L-glutamate  (cytosol)
   Genes: g.30858.CDS.651